KBase model GCF_000204565.1: Exchange and demand reactions
Organism: Clostridium botulinum BKT015925
116 reactions.

Boundary reactions, extracellular space, leaves the system: Gly-Gln; ARSENOBETAINE; Amylotriose; BET; Gly-Cys; D-Alanine; Choline sulfate; D-Mannitol; L-methionine R-oxide; Sulfoacetate; Deoxyguanosine; hexanesulfonate; Gly-Met; Taurine; Thymidine; Spermidine; Maltohexaose; L-Cysteate; Inosine; chromate; gly-asp-L; Vitamin B12; N-Acetyl-D-glucosamine; CELB; L-Alanine; Deoxycytidine; Gly-Phe; Thyminose; Glycerol-3-phosphate; Isethionate; D-Methionine; Sorbitol; Hg2+; Sucrose; Maltose; MOPS; Ala-His; Adenosine; Uracil; Ursin; Uridine; Cys-Gly; L-Valine; Ala-Gln; Cd2+; Cbl; L-alanylglycine; Ala-Leu; BIOT; L-Methionine S-oxide; L-Glutamate; GLUM; L-Arabinose; Pb; L-Methionine; Arsenate; CO2; Vitamin B12r; Gly-Tyr; Riboflavin; (R)-3-Hydroxybutanoate; ala-L-asp-L; Gly-Leu; methanesulfonate; ala-L-glu-L; L-Lysine; Nitrate; gly-glu-L; Cytidine; Deoxyadenosine; met-L-ala-L; Deoxyinosine; L-Tryptophan; L-Leucine; 4-Hydroxy-benzylalcohol; D-Ribose; Arsenite; gly-pro-L; Glycerol; Putrescine; TRHL; L-Proline; Deoxyuridine; ethanesulfonate; Salicin; L-Isoleucine; Dulcose; D-Mannose; L-Lactate; HYXN; butanesulfonate; Choline; ala-L-Thr-L; gly-asn-L; D-Fructose.
Boundary reactions, extracellular space, both ways: Fe2+; Ca2+; O2; H+; Sulfate; Cl-; Mn2+; fe3; K+; Co2+; Phosphate; Cu2+; Zn2+; Mg; D-Glucose; NH3; Na+; H2O.
Boundary reactions, cytosol, leaves the system: Biomass; glycogen(n-1); S-Adenosyl-4-methylthio-2-oxobutanoate.